Oxidoreduction of electron transfer metabolites in an organism or community that the file does not name
Subsystem of SRR9220156.asm1 (Gibbons-Lab/2021_microbiome_course_data), a genome-scale metabolic model of an organism or community that the file does not name. It holds 3 reactions and 5 genes.
The model file names no subsystems; reactions are grouped by the subsystem or pathway that their identifiers have in BiGG, VMH, KEGG or MetaCyc, so a group may be only a fragment of its pathway.

1. FORMATE-DEHYDROGENASE-NADP+-RXN (FDH6r)
   Formate + Nicotinamide adenine dinucleotide phosphate -> CO2 + Nicotinamide adenine dinucleotide phosphate - reduced  (cytosol)
   Genes: k141_136_24 or k141_168_3

2. NADH dehydrogenase (ubiquinone-8 & 3.5 protons) (NADH6), EC 1.6.5.3
   4.5 H+ [cytosol] + Nicotinamide adenine dinucleotide - reduced [cytosol] + Ubiquinone-8 [cytosol] -> 3.5 H+ [extracellular space] + Nicotinamide adenine dinucleotide [cytosol] + Ubiquinol-8 [cytosol]
   Genes: k141_110_96

3. Succinyl-coA reductase (NADPH) (SSCOARy), EC 1.2.1.76
   H+ + Nicotinamide adenine dinucleotide phosphate - reduced + Succinyl-CoA <-> Coenzyme A + Nicotinamide adenine dinucleotide phosphate + Succinic semialdehyde  (cytosol)
   Genes: k141_251_4 or k141_78_47